272831.7 (emmamglass/PATHGENN): Glycolysis / Gluconeogenesis
Organism: Neisseria meningitidis FAM18
23 reactions and 33 genes.
The model file names no subsystems; reactions are grouped by the subsystem or pathway that their identifiers have in BiGG, VMH, KEGG or MetaCyc, so a group may be only a fragment of its pathway.
Identifiers like deu:DBW_1698 are KEGG genes, often of other species, which seem to stand in for this genome's matching genes.

1. 2-Phospho-D-glycerate 2,3-phosphomutase, EC 5.4.2.1, 5.4.2.11, 5.4.2.12
   3-Phosphoglycerate <-> 2-Phospho-D-glycerate  (cytosol)
   Genes: deu:DBW_1698 or nmd:NMBG2136_1481

2. 14-3-2-protein, EC 4.2.1.11
   2-Phospho-D-glycerate <-> H2O + Phosphoenolpyruvate  (cytosol)
   Genes: nmd:NMBG2136_1192

3. ATP:pyruvate 2-O-phosphotransferase, EC 2.7.1.40
   ADP + Phosphoenolpyruvate + H+ <-> ATP + Pyruvate  (cytosol)
   Genes: nmc:NMC0074

4. pyruvate dehydrogenase E1 component alpha subunit, EC 1.2.4.1, 2.2.1.6, 4.1.1.1
   Pyruvate + TPP + H+ -> CO2 + 2-Hydroxyethyl-ThPP  (cytosol)
   Genes: nmc:NMC1497 or nmc:NMC1278 or rub:GBA63_11955 or nme:NMB1576

5. 2-(alpha-Hydroxyethyl)thiamine diphosphate:lipoamide, EC 1.2.4.1
   Lipoamide + 2-Hydroxyethyl-ThPP <-> TPP + S-Acetyldihydrolipoamide  (cytosol)
   Genes: nmc:NMC1278

6. DIHYDLIPACETRANS-RXN, EC 2.3.1.12
   Dihydrolipoamide + Acetyl-CoA <-> S-Acetyldihydrolipoamide + CoA  (cytosol)
   Genes: nmd:NMBG2136_1243

7. Gtp:Oxaloacetate Carboxy-Lyase (Adding Gtp;Phosphoenolpyruvate-Forming), EC 4.1.1.32
   Oxaloacetate + GTP <-> CO2 + GDP + Phosphoenolpyruvate  (cytosol)
   Genes: tbz:BK011_03200

8. ALCOHOL-DEHYDROG-RXN, EC 1.1.1.1, 1.1.1.71
   Ethanol + NAD <-> NADH + H+ + Acetaldehyde  (cytosol)
   Genes: nmc:NMC0486 or nme:NMB1304 or std:SPPN_10495 or halr:EFA46_010005

9. Aldose 1-epimerase, EC 5.1.3.3
   D-Glucose <-> beta-D-Glucose  (cytosol)
   Genes: nmd:NMBG2136_1714

10. Glucokinase, EC 2.7.1.1, 2.7.1.2
   ATP + beta-D-Glucose <-> ADP + H+ + beta-D-Glucose 6-phosphate  (cytosol)
   Genes: nme:NMB1390 or pkt:AT984_10380

11. Glucose-6-Phosphate Isomerase, EC 5.1.3.15, 5.3.1.9
   D-glucose-6-phosphate <-> beta-D-Glucose 6-phosphate  (cytosol)
   Genes: nmc:NMC1326 or sacz:AOT14_00440 or nmc:NMC1837

12. Glucose-6-Phosphate Isomerase, EC 5.3.1.9
   beta-D-Glucose 6-phosphate <-> D-fructose-6-phosphate  (cytosol)
   Genes: nmc:NMC1326 or nmc:NMC1837

13. Enzyme N6-(Dihydrolipoyl)Lysine:Nad+ Oxidoreductase; Dihydrolipoyl Dehydrogenase, EC 1.8.1.4
   Dihydrolipoamide-E + NAD <-> NADH + H+ + Enzyme N6-(lipoyl)lysine  (cytosol)
   Genes: nmc:NMC0933 or nmc:NMC1280 or nmq:NMBM04240196_1214

14. ATP:alpha-D-glucose 6-phosphotransferase, EC 2.7.1.1, 2.7.1.2
   ATP + ALPHA-D-GLUCOSE <-> ADP + H+ + 6-O-phosphonato-alpha-D-glucopyranose  (cytosol)
   Genes: nme:NMB1390 or pkt:AT984_10380

15. RXN-6182, EC 5.3.1.9
   6-O-phosphonato-alpha-D-glucopyranose <-> 6-O-phosphonato-beta-D-fructofuranose  (cytosol)
   Genes: nmc:NMC1326 or nmc:NMC1837

16. D-fructose 1,6-diphosphatase, EC 3.1.3.11
   1,6-di-O-phosphonato-beta-D-fructofuranose + H2O <-> Phosphate + 6-O-phosphonato-beta-D-fructofuranose  (cytosol)
   Genes: nma:NMA1259

17. 3-PGK, EC 2.7.2.3
   ATP + 3-Phosphoglycerate <-> 1,3-Bisphospho-D-glycerate + ADP  (cytosol)
   Genes: nmc:NMC2148 or dsd:GD606_04755

18. 3-phosphoglyceraldehyde dehydrogenase, EC 1.2.1.12, 1.2.1.59
   NAD + Phosphate + Glyceraldehyde3-phosphate <-> NADH + H+ + 1,3-Bisphospho-D-glycerate  (cytosol)
   Genes: nmc:NMC2137 or nmp:NMBB_0219

19. 1,6-Diphosphofructose aldolase, EC 4.1.2.13
   1,6-di-O-phosphonato-beta-D-fructofuranose <-> Glycerone-phosphate + Glyceraldehyde3-phosphate  (cytosol)
   Genes: nmd:NMBG2136_0351

20. Triosephosphate Isomerase, EC 5.3.1.1
   Glyceraldehyde3-phosphate <-> Glycerone-phosphate  (cytosol)
   Genes: nmd:NMBG2136_0333

21. Phosphoglucomutase, EC 5.4.2.2, 5.4.2.5
   Glucose-1-phosphate <-> D-glucose-6-phosphate  (cytosol)
   Genes: nmc:NMC0743 or salx:SALLE_v1c03860

22. Acetate--Coa Ligase (Adp-Forming), EC 6.2.1.13
   ATP + CoA + Acetate <-> ADP + Phosphate + Acetyl-CoA  (cytosol)
   Genes: hhg:XM38_017340

23. Itp:Oxaloacetate Carboxy-Lyase (Adding Itp; Phosphoenolpyruvate-Forming), EC 4.1.1.32
   Oxaloacetate + ITP -> CO2 + Phosphoenolpyruvate + IDP  (cytosol)
   Genes: tbz:BK011_03200